Plasmodium vivax Sal-1_GCF_000002415.2.seed (wupeng1998/PEAR): biotin biosynthesis I
Organism: Plasmodium vivax
9 reactions and 4 genes.
The model file names no subsystems; reactions are grouped by the subsystem or pathway that their identifiers have in BiGG, VMH, KEGG or MetaCyc, so a group may be only a fragment of its pathway.

- S-Adenosyl-L-methionine + Malonyl-acyl-carrierprotein- -> S-Adenosyl-homocysteine + Malonyl-acp-methyl-ester in the cytosol. rxn41452_c0 (EC 2.1.1.197), no gene assigned.
- Malonyl-acyl-carrierprotein- + Malonyl-acp-methyl-ester <-> CO2 + ACP + 3-Ketoglutaryl-ACP-methyl-ester in the cytosol. 3-oxo-glutaryl-[acp] methyl ester synthase, encoded by XP_001616272.1.
- NADPH + H+ + 3-Ketoglutaryl-ACP-methyl-ester <-> NADP + 3-Hydroxyglutaryl-ACP-methyl-ester in the cytosol. 3-oxo-glutaryl-[acp] methyl ester reductase (EC 1.1.1.100), encoded by XP_001614761.1.
- 3-Hydroxyglutaryl-ACP-methyl-ester -> H2O + Enoylglutaryl-ACP-methyl-esters in the cytosol. RXN-11477 (EC 4.2.1.59), encoded by XP_001615638.1.
- NADPH + H+ + Enoylglutaryl-ACP-methyl-esters <-> NADP + Glutaryl-ACP-methyl-esters in the cytosol. RXN-11478 (EC 1.3.1.10), encoded by XP_001616166.1.
- Malonyl-acyl-carrierprotein- + Glutaryl-ACP-methyl-esters -> CO2 + ACP + 3-Ketopimeloyl-ACP-methyl-esters in the cytosol. RXN-11479 (EC 2.3.1.41), no gene assigned.
- NADPH + H+ + 3-Ketopimeloyl-ACP-methyl-esters <-> NADP + 3-hydroxypimeloyl-ACP-methyl-esters in the cytosol. 3-oxo-pimeloyl-[acp] methyl ester reductase (EC 1.1.1.100), encoded by XP_001614761.1.
- 3-hydroxypimeloyl-ACP-methyl-esters -> H2O + Enoylpimeloyl-ACP-methyl-esters in the cytosol. RXN-11481 (EC 4.2.1.59), encoded by XP_001615638.1.
- NADPH + H+ + Enoylpimeloyl-ACP-methyl-esters <-> NADP + O-[S-(6-methoxycarbonylhexanoyl)pantetheine-4'-phosphoryl]-L-serine(1-) residue in the cytosol. RXN-11482 (EC 1.3.1.10), encoded by XP_001616166.1.

Genes: XP_001614761.1, XP_001616166.1, XP_001615638.1, XP_001616272.1